One subsystem of 1196176.3 (emmamglass/PATHGENN), a genome-scale metabolic model of Listeria monocytogenes serotype 1/2a str. 88-0478: 17 reactions and 66 genes.
The model file names no subsystems; reactions are grouped by the subsystem or pathway that their identifiers have in BiGG, VMH, KEGG or MetaCyc, so a group may be only a fragment of its pathway.
Identifiers like lje:BUE77_05605 are KEGG genes, often of other species, which seem to stand in for this genome's matching genes.

1. Protein-N(pai)-phosphohistidine:sugar N(pai)-phosphotransferase, EC 2.7.1.69
   beta-D-Mannose + Protein N-pros-phosphohistidine <=> D-mannose-6-phosphate + Protein histidine  (cytosol)
   Genes: lje:BUE77_05605 or bcir:C2I06_15495 or lmo:lmo0097 or lmn:LM5578_3001 or bcl:ABC4073 or lmo:lmo0096 or brb:EH207_09350 or lzh:D1B17_12095 or lmn:LM5578_2199 or stea:C0679_01790 or lmo:lmo0098 or lmn:LM5578_2998 or lmo:lmo0784 or lmo:lmo0023 or lmo:lmo0781 or lmo:lmo0782

2. D-mannose-6-phosphate aldose-ketose-isomerase, EC 5.3.1.8
   D-mannose-6-phosphate <=> 6-O-phosphonato-beta-D-fructofuranose  (cytosol)
   Genes: obt:OPIT5_14900 or lmn:LM5578_2313

3. ATP:D-fructose 6-phosphotransferase, EC 2.7.1.1, 2.7.1.4
   ATP + D-Fructose <=> ADP + H+ + 6-O-phosphonato-beta-D-fructofuranose  (cytosol)
   Genes: lmo:lmo0813

4. D-Mannose 6-phosphate 1,6-phosphomutase, EC 5.4.2.8
   D-Mannose1-phosphate <=> D-mannose-6-phosphate  (cytosol)
   Genes: lmom:IJ09_06005 or lmf:LMOf2365_1901

5. Protein-N(pai)-phosphohistidine:sugar N(pai)-phosphotransferase, EC 2.7.1.69
   D-Fructose + Protein N-pros-phosphohistidine <=> D-fructose-1-phosphate + Protein histidine  (cytosol)
   Genes: lmo:lmo2136 or lmo:lmo0400 or lmn:LM5578_0461 or lmn:LM5578_0126 or lmn:LM5578_0432 or gwc:GWCH70_3394 or lmo:lmo0427 or lmo:lmo0631 or lmn:LM5578_2533 or lmn:LM5578_0392 or tit:Thit_2024 or lmn:LM5578_2338 or lmo:lmo0358 or lmo:lmo0399 or lmn:LM5578_0459 or lmn:LM5578_2340

6. Fructose-1-Phosphate Kinase, EC 2.7.1.56
   ATP + D-fructose-1-phosphate <=> ADP + H+ + D-fructose-1,6-bisphosphate  (cytosol)
   Genes: lmn:LM5578_2534 or lmn:LM5578_2297

7. D-Fructose 1-phosphate D-glyceraldehyde-3-phosphate-lyase, EC 4.1.2.13
   D-fructose-1-phosphate <=> D-Glyceraldehyde + Glycerone-phosphate  (cytosol)
   Genes: lmn:LM5578_0394 or lmo:lmo2134 or lmo:lmo2133

8. L-Fuculose-1-Phosphate Lactaldehyde-Lyase, EC 4.1.2.17
   L-Fuculose1-phosphate <=> L-Lactaldehyde + Glycerone-phosphate  (cytosol)
   Genes: lmn:LM5578_2296

9. L-Rhamnulose-1-phosphate lactaldehyde-lyase, EC 4.1.2.19
   L-Rhamnulose 1-phosphate <=> Glycerone-phosphate + L-Lactaldehyde  (cytosol)
   Genes: lmn:LM5578_0011

10. Protein-N(pai)-phosphohistidine:sugar N(pai)-phosphotransferase, EC 2.7.1.69
   Sorbitol + Protein N-pros-phosphohistidine <=> D-mannitol-1-phosphate + Protein histidine  (cytosol)
   Genes: lmo:lmo0543 or lmo:lmo0544 or lmo:lmo0542

11. Protein-N(pai)-phosphohistidine:sugar N(pai)-phosphotransferase, EC 2.7.1.69
   D-Mannitol + Protein N-pros-phosphohistidine <=> 1-O-phosphonato-D-mannitol + Protein histidine  (cytosol)
   Genes: dat:HRM2_08670 or lmo:lmo2797 or lmo:lmo2799

12. beta-D-Fructan fructohydrolase, EC 3.2.1.80
   Levan + H2O <=> D-Fructose  (cytosol)
   Genes: lmal:LM596_10215 or cpat:CLPA_c07400 or lpap:LBPC_0342 or lca:LSEI_0564

13. D-Glucitol:NAD+ 2-oxidoreductase, EC 1.1.1.124, 1.1.1.138, 1.1.1.14
   Sorbitol + NAD <=> NADH + H+ + D-Fructose  (cytosol)
   Genes: lmn:LM5578_0196 or lmo:lmo2663 or lmn:LM5578_0529

14. D-Allose-6-Phosphate Aldose-Ketose-Isomerase, EC 5.3.1.-
   D-Allose 6-phosphate <=> Allulose 6-phosphate  (cytosol)
   Genes: twi:Thewi_0157 or lmo:lmo2662 or lmn:LM5578_0521 or lmo:lmo0345 or lmn:LM5578_0816 or lmom:IJ09_11365

15. L-Rhamnose ketol-isomerase, EC 5.3.1.14
   alpha-L-Rhamnose <=> L-Rhamnulose  (cytosol)
   Genes: lmn:LM5578_0010

16. ATP:L-rhamnulose 1-phosphotransferase, EC 2.7.1.5
   L-Rhamnulose + ATP <=> L-Rhamnulose 1-phosphate + ADP + H+  (cytosol)
   Genes: lmn:LM5578_0009

17. Mannose-1-Phosphate Guanylyltransferase, EC 2.7.7.13
   GTP + D-Mannose1-phosphate => PPi + GDP-mannose  (cytosol)
   Genes: ful:C4N20_04100

Subsystem: Fructose and mannose metabolism